glycine biosynthesis II in an organism or community that the file does not name
Subsystem of Generated from BioCyc Pathway/Genome Database (djinnome/ecol316435-wgscyc), a genome-scale metabolic model of an organism or community that the file does not name. It holds 3 reactions.
The model file names no subsystems; reactions are grouped by the subsystem or pathway that their identifiers have in BiGG, VMH, KEGG or MetaCyc, so a group may be only a fragment of its pathway.

- a [glycine-cleavage complex H protein] N6-aminomethyldihydrolipoyl-L-lysine: + tetrahydrofolate: C19H21N7O6 => a [glycine-cleavage complex H protein] N6-dihydrolipoyl-L-lysine: + 5,10-methylenetetrahydrofolate: C20H21N7O6 + ammonia: H3N in the CCO-CYTOSOL. S-aminomethyldihydrolipoylprotein:(6S)-tetrahydrofolate aminomethyltransferase (ammonia-forming), no gene assigned.
- a [glycine-cleavage complex H protein] N6-dihydrolipoyl-L-lysine: + NAD+: C21H26N7O14P2 => a [glycine-cleavage complex H protein] N6-lipoyl-L-lysine: + NADH: C21H27N7O14P2 + H+: H in the CCO-CYTOSOL. RXN-8629, no gene assigned.
- glycine: C2H5NO2 + a [glycine-cleavage complex H protein] N6-lipoyl-L-lysine: => a [glycine-cleavage complex H protein] N6-aminomethyldihydrolipoyl-L-lysine: + CO2: CO2 in the CCO-CYTOSOL. P-protein, no gene assigned.